Lactobacillus delbrueckii subsp. delbrueckii DSM 20074 = JCM 1012 (Tjmoutinho/Lactobacillus): genome-scale metabolic model of Lactobacillus delbrueckii subsp. delbrueckii DSM 20074 = JCM 1012
File 1423823.3.xml in the GitHub repository Tjmoutinho/Lactobacillus.

The model has 928 reactions, 1037 metabolites and 458 genes. Metabolites by compartment: cytosol 945, extracellular 92.
The model file names no subsystems; reactions are grouped by the subsystem or pathway that their identifiers have in BiGG, VMH, KEGG or MetaCyc, so a group may be only a fragment of its pathway.

Subsystems (reactions, genes):
- Reactions with no subsystem: 262, 184
- Transport: 93, 70
- Exchange and demand reactions: 93, 0
- Purine metabolism: 39, 35
- Pyrimidine metabolism: 35, 36
- Glycolysis / Gluconeogenesis: 18, 24
- Fatty acid biosynthesis: 18, 4
- Porphyrin and chlorophyll metabolism: 16, 2
- Arginine and proline metabolism: 15, 12
- Amino sugar and nucleotide sugar metabolism: 13, 12
- Glycine, serine and threonine metabolism: 12, 14
- Pentose phosphate pathway: 11, 11
- Pantothenate and CoA biosynthesis: 10, 6
- Alanine, aspartate and glutamate metabolism: 10, 11
- One carbon pool by folate: 10, 6
- Cysteine and methionine metabolism: 9, 10
- Glycerophospholipid metabolism: 9, 10
- Terpenoid backbone biosynthesis: 9, 8
- Starch and sucrose metabolism: 8, 10
- Riboflavin metabolism: 8, 7
- Pyruvate metabolism: 8, 17
- Nicotinate and nicotinamide metabolism: 8, 7
- Peptidoglycan biosynthesis: 7, 5
- Galactose metabolism: 7, 8
- Lysine biosynthesis: 7, 4
- Fructose and mannose metabolism: 7, 7
- Naphthalene degradation: 7, 4
- Streptomycin biosynthesis: 6, 7
- Propanoate metabolism: 6, 6
- Primary bile acid biosynthesis: 6, 3
- Vitamin B6 metabolism: 6, 4
- Fatty acid elongation: 6, 2
- Anthocyanin biosynthesis: 6, 1
- Pentose and glucuronate interconversions: 6, 6
- Ubiquinone and other terpenoid-quinone biosynthesis: 6, 0
- Tryptophan metabolism: 5, 2
- Histidine metabolism: 5, 6
- Glyoxylate and dicarboxylate metabolism: 5, 4
- Folate biosynthesis: 4, 2
- Atrazine degradation: 4, 3
- Retinol metabolism: 4, 4
- Valine, leucine and isoleucine degradation: 4, 3
- Thiamine metabolism: 4, 4
- Tyrosine metabolism: 4, 10
- Geraniol degradation: 3, 1
- Chloroalkane and chloroalkene degradation: 3, 4
- Drug metabolism - cytochrome P450: 3, 3
- Glutathione metabolism: 3, 3
- Glycerolipid metabolism: 3, 6
- Benzoate degradation: 3, 2
- D-Glutamine and D-glutamate metabolism: 3, 3
- Limonene and pinene degradation: 2, 1
- Methane metabolism: 2, 5
- beta-Alanine metabolism: 2, 2
- Ascorbate and aldarate metabolism: 2, 2
- Taurine and hypotaurine metabolism: 2, 2
- Phenylalanine metabolism: 2, 3
- Fatty Acid Degradation: 2, 5
- Steroid biosynthesis: 2, 1
- Carbon fixation in photosynthetic organisms: 2, 2
- Ether lipid metabolism: 2, 1
- Polycyclic aromatic hydrocarbon degradation: 2, 1
- Lysine degradation: 2, 1
- D-Alanine metabolism: 2, 2
- Carotenoid biosynthesis: 2, 3
- Drug metabolism - other enzymes: 2, 2
- glycine betaine biosynthesis IV (from glycine): 2, 0
- S-adenosyl-L-methionine cycle I: 1, 1
- homospermidine biosynthesis: 1, 1
- (aminomethyl)phosphonate degradation: 1, 1
- Tropane, piperidine and pyridine alkaloid biosynthesis: 1, 1
- Phosphonate and phosphinate metabolism: 1, 1
- Phenylalanine, tyrosine and tryptophan biosynthesis: 1, 1
- pyruvate fermentation to opines: 1, 1
- poly(ribitol phosphate) wall teichoic acid biosynthesis I (B. subtilis): 1, 1
- Sphingolipid metabolism: 1, 1
- fructan biosynthesis: 1, 1
- glycerol degradation I: 1, 2
- citrate lyase activation: 1, 1
- Clavulanic acid biosynthesis: 1, 1
- Synthesis and degradation of ketone bodies: 1, 1
- succinoglycan biosynthesis: 1, 1
- Butanoate metabolism: 1, 1
- rubber biosynthesis: 1, 1
- Nitrogen metabolism: 1, 1
- sophoraflavanone G biosynthesis: 1, 1
- heterolactic fermentation: 1, 1
- ATP biosynthesis: 1, 5
- Citrate cycle (TCA cycle): 1, 1
- Lipopolysaccharide biosynthesis: 1, 1
- superpathway of methylglyoxal degradation: 1, 4
- dibenzothiophene desulfurization: 1, 1
- Cyanoamino acid metabolism: 1, 1
- Metabolism of xenobiotics by cytochrome P450: 1, 3
- Glycosphingolipid biosynthesis - ganglio series: 1, 1
- L-methionine salvage from L-homocysteine: 1, 1
- vicianin bioactivation: 1, 1
- L-lysine biosynthesis V: 1, 1
- C5-Branched dibasic acid metabolism: 1, 1
- sedoheptulose bisphosphate bypass: 1, 4
- pentose phosphate pathway (oxidative branch) I: 1, 1
- superpathway of pentose and pentitol degradation: 1, 2
- enterobacterial common antigen biosynthesis: 1, 0
- superpathway of chorismate metabolism: 1, 0
- L-isoleucine degradation I: 1, 0
- L-leucine degradation I: 1, 0

Biomass reaction GramPositiveBiomass auto biomass: 41.2914 ATP + 0.00793966 NAD + 0.00793966 NADP + 0.00793966 CoA + 0.00793966 FAD + 0.00793966 Pyridoxal phosphate + 0.00793966 S-Adenosyl-L-methionine + 0.261005 L-Glutamate + 0.00793966 Heme + 0.00793966 Mn2+ + 0.409331 Glycine + 0.00793966 Zn2+ + 0.267561 L-Alanine + 0.0424026 GTP + 0.323695 L-Lysine + 0.148326 L-Aspartate + 0.00793966 GSH + 0.00793966 Sulfate + 0.193398 L-Arginine + 0.0261242 CTP + 0.261005 L-Glutamine + 0.216753 L-Serine + 0.00793966 TPP + 0.00793966 Cu2+ + 0.113498 L-Methionine + 0.0282247 UTP + 0.00793966 Ca2+ + 0.0544956 L-Tryptophan + 0.176189 L-Phenylalanine + 41.257 H+ + 0.11104 L-Tyrosine + 0.056954 L-Cysteine + 0.00793966 Tetrahydrofolate + 0.00793966 Cl- + 0.34746 L-Leucine + 0.0134555 dATP + 0.00793966 Putrescine + 0.0819482 L-Histidine + 0.161028 L-Proline + 0.148326 L-Asparagine + 0.00793966 Co2+ + 0.307716 L-Valine + 0.186842 L-Threonine + 0.00793966 Calomide + 0.00793966 10-Formyltetrahydrofolate + 0.00793966 K+ + 0.00793966 Riboflavin + 0.0134179 dGTP + 0.00793966 Mg + 0.00793966 Spermidine + 0.270429 L-Isoleucine + 0.00793966 5-Methyltetrahydrofolate + 0.0134179 dCTP + 0.0134555 TTP + 0.00793966 Siroheme + 0.00180606 Bactoprenyl diphosphate + 0.00793966 Fe2+ + 0.00793966 fe3 + 0.00180606 tcam + 0.00793966 ACP + 0.00793966 2-Demethylmenaquinone 8 + 0.00793966 Menaquinone 8 + 0.00858713 phosphatidylethanolamine dioctadecanoyl + 0.00858713 Phosphatidylglycerol dioctadecanoyl + 0.00793966 Ubiquinone-8 + 0.00180606 Peptidoglycan polymer (n subunits) + 0.00180606 glycerol teichoic acid (n=45), linked, unsubstituted + 0.00180606 glycerol teichoic acid (n=45), linked, D-ala substituted + 0.00180606 glycerol teichoic acid (n=45), linked, glucose substituted + 0.00858713 Diisoheptadecanoylphosphatidylethanolamine + 0.00858713 Dianteisoheptadecanoylphosphatidylethanolamine + 0.00858713 Diisoheptadecanoylphosphatidylglycerol + 0.00858713 Dianteisoheptadecanoylphosphatidylglycerol + 0.00180606 Stearoyllipoteichoic acid (n=24), linked, unsubstituted + 0.00180606 Isoheptadecanoyllipoteichoic acid (n=24), linked, unsubstituted + 0.00180606 Anteisoheptadecanoyllipoteichoic acid (n=24), linked, unsubstituted + 0.00180606 Stearoyllipoteichoic acid (n=24), linked, glucose substituted + 0.00180606 Isoheptadecanoyllipoteichoic acid (n=24), linked, glucose substituted + 0.00180606 Anteisoheptadecanoyllipoteichoic acid (n=24), linked, glucose substituted + 0.00180606 Stearoyllipoteichoic acid (n=24), linked, N-acetyl-D-glucosamine + 0.00180606 Isoheptadecanoyllipoteichoic acid (n=24), linked, N-acetyl-D-glucosamine + 0.00180606 Anteisoheptadecanoyllipoteichoic acid (n=24), linked, N-acetyl-D-glucosamine + 0.00180606 Stearoyllipoteichoic acid (n=24), linked, D-alanine substituted + 0.00180606 Isoheptadecanoyllipoteichoic acid (n=24), linked, D-alanine substituted + 0.00180606 Anteisoheptadecanoyllipoteichoic acid (n=24), linked, D-alanine substituted + 0.00858713 Stearoylcardiolipin (B. subtilis) + 0.00858713 Isoheptadecanoylcardiolipin (B. subtilis) + 0.00858713 Anteisoheptadecanoylcardiolipin (B. subtilis) + Protein biosynthesis + DNA replication + RNA transcription => 45.354 H2O + 41.257 ADP + 41.2491 Phosphate + 0.184893 PPi + 0.00793966 Dimethylbenzimidazole + 0.00793966 Cobinamide + Biomass + 0.00793966 apo-ACP + 0.00722423 Peptidoglycan polymer (n-1 subunits)